Alanine and aspartate metabolism in Roseburia intestinalis L1 82
Subsystem of AGORA2 Roseburia intestinalis L1 82, a genome-scale metabolic model of Roseburia intestinalis L1 82, version 2.01. It holds 10 reactions and 13 genes.

1. Alanine glyoxylate aminotransferase (irreversible) (AGTi), EC 2.6.1.44
   L-alanine + glyoxylate => Glycine + Pyruvate  (cytosol)
   Genes: 536231.5.peg.2717

2. Alanine Racemase (ALAR), EC 5.1.1.1
   L-alanine <=> D-alanine  (cytosol)
   Genes: 536231.5.3744.peg

3. D-alanine--D-alanine ligase (EC 6.3.2.4) (ALAALA)
   2 D-alanine + ATP => ADP + D-Alanyl-D-alanine + H+ + phosphate  (cytosol)
   Genes: 536231.5.peg.1114

4. Argininosuccinate Lyase (ARGSL), EC 4.3.2.1
   N(omega)-(L-Arginino)succinate <=> L-arginine + Fumarate  (cytosol)
   Genes: 536231.5.2666_25.peg or 536231.5.3222_26.peg

5. Argininosuccinate Synthase (ARGSS), EC 6.3.4.5
   L-aspartate + ATP + L-citrulline => AMP + N(omega)-(L-Arginino)succinate + H+ + Diphosphate  (cytosol)
   Genes: 536231.5.2947_23.peg

6. Asparagine Synthase (Glutamine-Hydrolysing) (ASNS1), EC 6.3.5.4
   L-aspartate + ATP + L-glutamine + H2O => AMP + L-asparagine + L-glutamate + H+ + Diphosphate  (cytosol)
   Genes: 536231.5.2930_14.peg or 536231.5.543_11.peg

7. L-Asparagine Amidohydrolase / Cyanoamino Acid Metabolism / Nitrogen Metabolism Ec:3.5.1.1 Ec:3.5.1.38 (r0127)
   L-asparagine + H2O => L-aspartate + Ammonium  (cytosol)
   Genes: 536231.5.746_16.peg

8. asparagine synthetase (ASNS2), EC 6.3.1.1
   L-aspartate + ATP + Ammonium => AMP + L-asparagine + H+ + Diphosphate  (cytosol)
   Genes: 536231.5.1702.peg

9. L-aspartase (ASPT), EC 4.3.1.1
   L-aspartate => Fumarate + Ammonium  (cytosol)
   Genes: 536231.5.peg.1427

10. Aspartate Transaminase (ASPTA), EC 2.6.1.1
   2-Oxoglutarate + L-aspartate <=> L-glutamate + Oxaloacetate  (cytosol)
   Genes: 536231.5.107.peg or 536231.5.2804.peg